Vitamin B6 metabolism in Acinetobacter calcoaceticus PHEA 2
Subsystem of AGORA2 Acinetobacter calcoaceticus PHEA 2, a genome-scale metabolic model of Acinetobacter calcoaceticus PHEA 2, version 2.01. It holds 14 reactions and 11 genes.

- D-Erythrose 4-phosphate + H2O + NAD+ <-> 4-Phospho-D-erythronate + 2 H+ + NADH in the cytosol. Erythrose 4-phosphate dehydrogenase (EC 1.2.1.72), no gene assigned. MetaNetX MNXR1822.
- 4-Phospho-D-erythronate + NAD+ <-> H+ + NADH + 2-Oxo-3-hydroxy-4-phosphobutanoate in the cytosol. Erythronate 4-phosphate (4per) dehydrogenase (EC 1.1.1.290), encoded by 871585.3.2074_3.peg. MetaNetX MNXR4160.
- L-glutamate + 2-Oxo-3-hydroxy-4-phosphobutanoate <-> 2-Oxoglutarate + O-Phospho-4-hydroxy-L-threonine in the cytosol. O-Phospho-4-hydroxy-L-threonine:2-oxoglutarate aminotransferase (EC 2.6.1.52), encoded by 871585.3.2053.peg. MetaNetX MNXR32039.
- H2O + O-Phospho-4-hydroxy-L-threonine -> 4-Hydroxy-L-threonine + phosphate in the cytosol. 4-Hydroxy-L-threonine synthase (EC 4.2.3.1), encoded by g.3519.peg.2031. MetaNetX MNXR239.
- 1-deoxy-D-xylulose 5-phosphate + NAD+ + O-Phospho-4-hydroxy-L-threonine -> CO2 + 2 H2O + H+ + NADH + Pyridoxine 5-phosphate + phosphate in the cytosol. Pyridoxine 5-phosphate synthase (EC 2.6.99.2), encoded by 871585.3.peg.1984.
- O2 + Pyridoxine 5-phosphate -> Hydrogen peroxide + Pyridoxal 5-phosphate in the cytosol. Pyridoxine 5-Phosphate Oxidase (EC 1.4.3.5), encoded by 871585.3.2785.peg. MetaNetX MNXR4138.
- NAD+ + Pyridoxine 5-phosphate -> H+ + NADH + Pyridoxal 5-phosphate in the cytosol. pyridoxine 5-phosphate oxidase (anaerboic (EC 1.4.3.5), encoded by 871585.3.peg.2785.
- NAD+ + O-Phospho-4-hydroxy-L-threonine <-> 2-Amino-3-oxo-4-phosphonooxybutyrate + H+ + NADH in the cytosol. NAD-dependent threonine 4-phosphate dehydrogenase (EC 1.1.1.262), encoded by 871585.3.2461_6.peg. MetaNetX MNXR85368.
- 2-Amino-3-oxo-4-phosphonooxybutyrate + H+ -> 3-Amino-2-oxopropyl phosphate + CO2 in the cytosol. 4-hydroxythreonine-4-phosphate dehydrogenase (EC 1.1.1.262), encoded by g.3519.peg.1170. MetaNetX MNXR85587.
- 3-Amino-2-oxopropyl phosphate + 1-deoxy-D-xylulose 5-phosphate -> 2 H2O + H+ + Pyridoxine 5-phosphate + phosphate in the cytosol. pyridoxine 5-phosphate synthase (EC 2.6.99.2), encoded by 871585.3.1984.peg. MetaNetX MNXR8716.
- ATP + Pyridoxamine -> ADP + H+ + Pyridoxamine 5-phosphate in the cytosol. Pyridoxamine Kinase (EC 2.7.1.35), encoded by g.3519.peg.1368 or g.3519.peg.1781. Rhea 25107; KEGG R02493; MetaNetX MNXR103357.
- H2O + O2 + Pyridoxamine 5-phosphate -> Hydrogen peroxide + Ammonium + Pyridoxal 5-phosphate in the cytosol. Pyridoxamine 5-Phosphate Oxidase (EC 1.4.3.5), encoded by 871585.3.peg.2785. MetaNetX MNXR84084.
- ATP + Pyridoxal -> ADP + H+ + Pyridoxal 5-phosphate in the cytosol. Pyridoxal Kinase (EC 2.7.1.35), encoded by g.3519.peg.1368 or g.3519.peg.1781. Rhea 10227; KEGG R00174; MetaNetX MNXR103361.
- ATP + Pyridoxine -> ADP + H+ + Pyridoxine 5-phosphate in the cytosol. Pyridoxine Kinase (EC 2.7.1.35), encoded by g.3519.peg.1368 or g.3519.peg.1781. Rhea 25111; KEGG R01909; MetaNetX MNXR103362.